Metabolic pathways - Peribacillus psychrosaccharolyticus (part 6 of 7)
KEGG pathway ppsr01100
Organism: Peribacillus psychrosaccharolyticus (Prokaryotes > Bacteria > Bacilli > Peribacillus)
Derived from the reference map by orthology, which does not show that the pathway is active here.

[Further reactions]
* (S)-3-Methyl-2-oxopentanoic acid <=> [Dihydrolipoyllysine-residue (2-methylpropanoyl)transferase] S-(2-methylbutanoyl)dihydrolipoyllysine. (S)-3-Methyl-2-oxopentanoic acid + Enzyme N6-(lipoyl)lysine <=> [Dihydrolipoyllysine-residue (2-methylpropanoyl)transferase] S-(2-methylbutanoyl)dihydrolipoyllysine + CO2 (R04225, EC 1.2.4.4). Catalysed by 2-oxoisovalerate dehydrogenase E1 component subunit alpha: I6J18_20990; 2-oxoisovalerate dehydrogenase E1 component subunit beta: I6J18_20995.
* (S)-2-Methylbutanoyl-CoA <=> [Dihydrolipoyllysine-residue (2-methylpropanoyl)transferase] S-(2-methylbutanoyl)dihydrolipoyllysine. (S)-2-Methylbutanoyl-CoA + Enzyme N6-(dihydrolipoyl)lysine <=> CoA + [Dihydrolipoyllysine-residue (2-methylpropanoyl)transferase] S-(2-methylbutanoyl)dihydrolipoyllysine (R03174, EC 2.3.1.168). Catalysed by 2-oxoisovalerate dehydrogenase E2 component (dihydrolipoyl transacylase): I6J18_21000.
* alpha-D-Glucose <=> D-Fructose (R00878, EC 5.3.1.5). Catalysed by xylose isomerase: xylA (I6J18_08640).
* D-Fructose <=> D-Fructose 6-phosphate. ATP + D-Fructose <=> ADP + D-Fructose 6-phosphate (R00760, EC 2.7.1.4). Catalysed by fructokinase: I6J18_08660.
* D-Fructose 1-phosphate <=> Glycerone phosphate. D-Fructose 1-phosphate <=> Glycerone phosphate + D-Glyceraldehyde (R02568, EC 4.1.2.13). Catalysed by fructose-bisphosphate aldolase, class II: I6J18_15495.
* D-Fructose 1-phosphate <=> D-Fructose 1,6-bisphosphate. ATP + D-Fructose 1-phosphate <=> ADP + D-Fructose 1,6-bisphosphate (R13203, EC 2.7.1.56). Catalysed by 1-phosphofructokinase: pfkB (I6J18_03630).
* D-Mannose <=> D-Mannose 6-phosphate. Protein N(pi)-phospho-L-histidine + D-Mannose <=> Protein histidine + D-Mannose 6-phosphate (R02630, EC 2.7.1.191). Catalysed by mannose PTS system EIIAB component: manX (I6J18_12610); mannose PTS system EIIC component: I6J18_12605; mannose PTS system EIID component: I6J18_12600.
* D-Fructose <=> D-Fructose 1-phosphate. Protein N(pi)-phospho-L-histidine + D-Fructose <=> Protein histidine + D-Fructose 1-phosphate (R03232, EC 2.7.1.202). Catalysed by fructose PTS system EIIBC or EIIC component: I6J18_03635.
* alpha-D-Glucose <=> beta-D-Glucose (R01602, EC 5.1.3.3). Catalysed by aldose 1-epimerase: I6J18_08630.
* beta-D-Glucose <=> beta-D-Glucose 6-phosphate. ATP + beta-D-Glucose <=> ADP + beta-D-Glucose 6-phosphate (R01600, EC 2.7.1.2). Catalysed by glucokinase: I6J18_19805, I6J18_20640.
* alpha-D-Glucose <=> Dextrin. Dextrin + H2O <=> D-Glucose + Dextrin (R01791, EC 3.2.1.10). Catalysed by oligo-1,6-glucosidase: I6J18_18460.
* alpha-D-Glucose 6-phosphate <=> alpha-D-Glucose. Protein N(pi)-phospho-L-histidine + D-Glucose <=> Protein histidine + alpha-D-Glucose 6-phosphate (R02738, EC 2.7.1.199). Catalysed by sugar PTS system EIIA component: I6J18_01275; maltose/glucose PTS system EIICB component: I6J18_10410; glucose PTS system EIICBA or EIICB component: I6J18_12350.
* CTP <=> CMP. CTP + H2O <=> CMP + Diphosphate (R00515, EC 3.6.1.-). Catalysed by nucleoside triphosphate pyrophosphatase: maf (I6J18_19165).
* Cytidine <=> Uridine. Cytidine + H2O <=> Uridine + Ammonia (R01878, EC 3.5.4.5). Catalysed by cytidine deaminase: I6J18_03890, I6J18_20405.
* Cytidine <=> Cytosine. Cytidine + Orthophosphate <=> Cytosine + alpha-D-Ribose 1-phosphate (R02296, EC 2.4.2.2). Catalysed by pyrimidine-nucleoside phosphorylase: I6J18_21315.
* CMP <=> Cytidine. ATP + Cytidine <=> ADP + CMP (R00513, EC 2.7.1.48). Catalysed by uridine kinase: udk (I6J18_20095).
* CMP <=> Cytidine. UTP + Cytidine <=> UDP + CMP (R00516). Catalysed by uridine kinase: udk.
* CMP <=> Cytidine. GTP + Cytidine <=> GDP + CMP (R00517, EC 2.7.1.48). Catalysed by uridine kinase: udk.
* CMP <=> Cytidine. dATP + Cytidine <=> dADP + CMP (R01548). Catalysed by uridine kinase: udk.
* CMP <=> Cytidine. dGTP + Cytidine <=> dGDP + CMP (R02091). Catalysed by uridine kinase: udk.
* CMP <=> Cytidine. dCTP + Cytidine <=> dCDP + CMP (R02371). Catalysed by uridine kinase: udk.
* CMP <=> Cytidine. dUTP + Cytidine <=> dUDP + CMP (R02372). Catalysed by uridine kinase: udk.
* CDP <=> CMP. ATP + CMP <=> ADP + CDP (R00512, EC 2.7.4.25). Catalysed by CMP/dCMP kinase: I6J18_21570.
* dUDP <=> dUMP. ATP + dUMP <=> ADP + dUDP (R02098, EC 2.7.4.9). Catalysed by dTMP kinase: I6J18_14295.
* dUMP <=> dCMP. dCMP + H2O <=> dUMP + Ammonia (R01663, EC 3.5.4.12). Catalysed by dCMP deaminase: I6J18_20255.
* L-Lysine <=> (3S)-3,6-Diaminohexanoate (R00461, EC 5.4.3.2). Catalysed by lysine 2,3-aminomutase: ablA (I6J18_22320).
* Glutaryl-CoA <=> Glutaconyl-1-CoA. Glutaryl-CoA + Acceptor <=> Glutaconyl-1-CoA + Reduced acceptor (R05579, EC 1.3.99.32). Catalysed by glutaryl-CoA dehydrogenase (non-decarboxylating): I6J18_08855.
* D-Lysine <=> 6-Amino-2-oxohexanoate. D-Lysine + 2-Oxo acid <=> 6-Amino-2-oxohexanoate + D-Amino acid (R02851, EC 2.6.1.21). Catalysed by D-alanine transaminase: dat.
* L-Serine <=> Dehydroalanine. L-Serine <=> Dehydroalanine + H2O (R00590, EC 4.3.1.17). Catalysed by L-serine dehydratase: sdaAA, sdaAB.
* L-Serine <=> 5,10-Methylenetetrahydromethanopterin. L-Serine + 5,6,7,8-Tetrahydromethanopterin <=> 5,10-Methylenetetrahydromethanopterin + Glycine + H2O (R09099, EC 2.1.2.1). Catalysed by glycine hydroxymethyltransferase: I6J18_15585.
* Chitobiose <=> N-Acetyl-D-glucosamine. Chitobiose + H2O <=> 2 N-Acetyl-D-glucosamine (R00022, EC 3.2.1.52). Catalysed by beta-N-acetylhexosaminidase: I6J18_17920, nagZ (I6J18_19480).
* Uroporphyrinogen I <=> Coproporphyrinogen I. Uroporphyrinogen I <=> Coproporphyrinogen I + 4 CO2 (R04972, EC 4.1.1.37). Catalysed by uroporphyrinogen decarboxylase: hemE.
* Heme <=> Heme O. Heme + H2O + trans,trans-Farnesyl diphosphate <=> Heme O + Diphosphate (R07411, EC 2.5.1.141). Catalysed by heme o synthase: I6J18_07315.
* Heme O <=> Heme A. Heme O + H2O + 2 Acceptor <=> Heme A + 2 Reduced acceptor (R07412, EC 1.17.99.9). Catalysed by heme a synthase: I6J18_07320.
* L-Proline <=> Hydroxyproline. L-Proline + 2-Oxoglutarate + Oxygen <=> Hydroxyproline + Succinate + CO2 (R01252, EC 1.14.11.2). Catalysed by prolyl 4-hydroxylase: I6J18_12550.
* Hydroxyproline <=> L-1-Pyrroline-3-hydroxy-5-carboxylate. Hydroxyproline + NAD+ <=> L-1-Pyrroline-3-hydroxy-5-carboxylate + NADH + H+ (R03291, EC 1.5.1.2). Catalysed by pyrroline-5-carboxylate reductase: proC.
* Hydroxyproline <=> L-1-Pyrroline-3-hydroxy-5-carboxylate. Hydroxyproline + NADP+ <=> L-1-Pyrroline-3-hydroxy-5-carboxylate + NADPH + H+ (R03293, EC 1.5.1.2). Catalysed by pyrroline-5-carboxylate reductase: proC.
* alpha-D-Ribose 1-phosphate <=> D-Ribose 5-phosphate (R01057, EC 5.4.2.2, 5.4.2.7). Catalysed by phosphoglucomutase: I6J18_10455; phosphopentomutase: deoB (I6J18_21305).
* UMP <=> UTP. UTP + H2O <=> UMP + Diphosphate (R00662, EC 3.6.1.-). Catalysed by nucleoside triphosphate pyrophosphatase: maf.
* UMP <=> Uracil. UMP + Diphosphate <=> Uracil + 5-Phospho-alpha-D-ribose 1-diphosphate (R00966, EC 2.4.2.9). Catalysed by uracil phosphoribosyltransferase: upp (I6J18_15590); pyrimidine operon attenuation protein / uracil phosphoribosyltransferase: pyrR (I6J18_07050).
* UMP <=> Uridine. UTP + Uridine <=> UDP + UMP (R00967). Catalysed by uridine kinase: udk.
* UMP <=> Uridine. GTP + Uridine <=> GDP + UMP (R00968, EC 2.7.1.48). Catalysed by uridine kinase: udk.
* UMP <=> Uridine. ITP + Uridine <=> IDP + UMP (R00970). Catalysed by uridine kinase: udk.
* UMP <=> Uridine. dGTP + Uridine <=> dGDP + UMP (R01880). Catalysed by uridine kinase: udk.
* UMP <=> Uridine. dTTP + Uridine <=> dTDP + UMP (R02097). Catalysed by uridine kinase: udk.
* UMP <=> Uridine. dCTP + Uridine <=> dCDP + UMP (R02327). Catalysed by uridine kinase: udk.
* UMP <=> Uridine. dUTP + Uridine <=> dUDP + UMP (R02332). Catalysed by uridine kinase: udk.
* Thiamin diphosphate <=> Thiamin monophosphate. Thiamin diphosphate + H2O <=> Thiamin monophosphate + Orthophosphate (R00615, EC 3.6.1.-). Catalysed by ribosome biogenesis GTPase / thiamine phosphate phosphatase: rsgA.
* Thiamin diphosphate <=> Thiamin triphosphate. Thiamin diphosphate + ADP <=> Thiamin triphosphate + AMP (R11319, EC 2.7.4.3). Catalysed by adenylate kinase: I6J18_13695.
* Inositol 1-phosphate <=> myo-Inositol. Inositol 1-phosphate + H2O <=> myo-Inositol + Orthophosphate (R01185, EC 3.1.3.25). Catalysed by myo-inositol-1(or 4)-monophosphatase: I6J18_07380.
* myo-Inositol <=> 2,4,6/3,5-Pentahydroxycyclohexanone. myo-Inositol + NAD+ <=> 2,4,6/3,5-Pentahydroxycyclohexanone + NADH + H+ (R01183, EC 1.1.1.18). Catalysed by myo-inositol 2-dehydrogenase / D-chiro-inositol 1-dehydrogenase: I6J18_08970.
* 2,4,6/3,5-Pentahydroxycyclohexanone <=> 3D-3,5/4-Trihydroxycyclohexane-1,2-dione. 2,4,6/3,5-Pentahydroxycyclohexanone <=> 3D-3,5/4-Trihydroxycyclohexane-1,2-dione + H2O (R02782, EC 4.2.1.44). Catalysed by inosose dehydratase: I6J18_08910, iolE (I6J18_08980).
* 3D-3,5/4-Trihydroxycyclohexane-1,2-dione <=> 5-Deoxy-D-glucuronate. 3D-3,5/4-Trihydroxycyclohexane-1,2-dione + H2O <=> 5-Deoxy-D-glucuronate (R08603, EC 3.7.1.22). Catalysed by 3D-(3,5/4)-trihydroxycyclohexane-1,2-dione acylhydrolase (decyclizing): iolD (I6J18_08985).
* 5-Deoxy-D-glucuronate <=> 2-Deoxy-5-keto-D-gluconic acid (R08503, EC 5.3.1.30). Catalysed by 5-deoxy-glucuronate isomerase: iolB (I6J18_08995).
* Links Menaquinol and Menaquinone. 2 Menaquinol + Oxygen + n H+ <=> 2 Menaquinone + 2 H2O + n H+ (R09492, EC 7.1.1.5). Catalysed by cytochrome aa3-600 menaquinol oxidase subunit II: qoxA (I6J18_11875); cytochrome aa3-600 menaquinol oxidase subunit I: qoxB (I6J18_11870); cytochrome aa3-600 menaquinol oxidase subunit III: qoxC (I6J18_11865); cytochrome aa3-600 menaquinol oxidase subunit IV: qoxD (I6J18_11860).
* Menaquinone <=> Menaquinol. Menaquinone + H+ + NADH <=> Menaquinol + NAD+ (R02964, EC 1.6.5.2). Catalysed by NAD(P)H dehydrogenase (quinone): I6J18_00320, wrbA (I6J18_05425), wrbA (I6J18_22725); NAD(P)H dehydrogenase (quinone): I6J18_02595, I6J18_06740.
* 2-Polyprenyl-6-methoxy-1,4-benzoquinone <=> 2-Polyprenyl-3-methyl-6-methoxy-1,4-benzoquinone. 2-Polyprenyl-6-methoxy-1,4-benzoquinone + S-Adenosyl-L-methionine <=> 2-Polyprenyl-3-methyl-6-methoxy-1,4-benzoquinone + S-Adenosyl-L-homocysteine (R08774). Catalysed by demethylmenaquinone methyltransferase / 2-methoxy-6-polyprenyl-1,4-benzoquinol methylase: I6J18_21640.
* Links Ubiquinol and Ubiquinone. 2 Ubiquinol + Oxygen + 4 H+ <=> 2 Ubiquinone + 2 H2O + 4 H+ (R11325, EC 7.1.1.7). Catalysed by cytochrome bd ubiquinol oxidase subunit I: I6J18_05600; cytochrome bd ubiquinol oxidase subunit II: I6J18_05595.
* L-Homocysteine <=> Hydrogen sulfide. L-Homocysteine + H2O <=> Hydrogen sulfide + Ammonia + 2-Oxobutanoate (R01283, EC 4.4.1.2). Catalysed by cystathionine gamma-lyase / homocysteine desulfhydrase: I6J18_20135.
* meso-2,6-Diaminoheptanedioate <=> UDP-N-acetylmuramoyl-L-alanyl-gamma-D-glutamyl-meso-2,6-diaminopimelate. ATP + UDP-N-acetylmuramoyl-L-alanyl-D-glutamate + meso-2,6-Diaminoheptanedioate <=> ADP + Orthophosphate + UDP-N-acetylmuramoyl-L-alanyl-gamma-D-glutamyl-meso-2,6-diaminopimelate (R02788, EC 6.3.2.13). Catalysed by UDP-N-acetylmuramoyl-L-alanyl-D-glutamate--2,6-diaminopimelate ligase: I6J18_00920, I6J18_07145.
* UDP-N-acetylmuramoyl-L-alanyl-gamma-D-glutamyl-meso-2,6-diaminopimelate <=> UDP-N-acetylmuramoyl-L-alanyl-D-glutamyl-6-carboxy-L-lysyl-D-alanyl-D-alanine. ATP + UDP-N-acetylmuramoyl-L-alanyl-gamma-D-glutamyl-meso-2,6-diaminopimelate + D-Alanyl-D-alanine <=> ADP + Orthophosphate + UDP-N-acetylmuramoyl-L-alanyl-D-glutamyl-6-carboxy-L-lysyl-D-alanyl-D-alanine (R04617, EC 6.3.2.10). Catalysed by UDP-N-acetylmuramoyl-tripeptide--D-alanyl-D-alanine ligase: I6J18_03860, I6J18_12915.
* UDP-N-acetylmuramoyl-L-alanyl-D-glutamyl-6-carboxy-L-lysyl-D-alanyl-D-alanine <=> Undecaprenyl-diphospho-N-acetylmuramoyl-L-alanyl-D-glutamyl-meso-2,6-diaminopimeloyl-D-alanyl-D-alanine. UDP-N-acetylmuramoyl-L-alanyl-D-glutamyl-6-carboxy-L-lysyl-D-alanyl-D-alanine + di-trans,poly-cis-Undecaprenyl phosphate <=> UMP + Undecaprenyl-diphospho-N-acetylmuramoyl-L-alanyl-D-glutamyl-meso-2,6-diaminopimeloyl-D-alanyl-D-alanine (R05630, EC 2.7.8.13). Catalysed by phospho-N-acetylmuramoyl-pentapeptide-transferase: I6J18_07140.
* Undecaprenyl-diphospho-N-acetylmuramoyl-L-alanyl-D-glutamyl-meso-2,6-diaminopimeloyl-D-alanyl-D-alanine <=> Undecaprenyl-diphospho-N-acetylmuramoyl-(N-acetylglucosamine)-L-alanyl-D-glutamyl-meso-2,6-diaminopimeloyl-D-alanyl-D-alanine. Undecaprenyl-diphospho-N-acetylmuramoyl-L-alanyl-D-glutamyl-meso-2,6-diaminopimeloyl-D-alanyl-D-alanine + UDP-N-acetyl-alpha-D-glucosamine <=> Undecaprenyl-diphospho-N-acetylmuramoyl-(N-acetylglucosamine)-L-alanyl-D-glutamyl-meso-2,6-diaminopimeloyl-D-alanyl-D-alanine + UDP (R05032, EC 2.4.1.227). Catalysed by UDP-N-acetylglucosamine--N-acetylmuramyl-(pentapeptide) pyrophosphoryl-undecaprenol N-acetylglucosamine transferase: I6J18_22470.
* Sucrose <=> D-Glucose + D-Fructose. Sucrose + H2O <=> D-Fructose + D-Glucose (R00801, EC 3.2.1.10, 3.2.1.20). Catalysed by oligo-1,6-glucosidase: I6J18_18460; alpha-glucosidase: I6J18_09725.
* alpha,alpha'-Trehalose 6-phosphate <=> D-Glucose. H2O + alpha,alpha'-Trehalose 6-phosphate <=> D-Glucose + D-Glucose 6-phosphate (R00837, EC 3.2.1.93). Catalysed by trehalose-6-phosphate hydrolase: treC (I6J18_01265).
* Cellobiose <=> D-Glucose. Cellobiose + H2O <=> 2 D-Glucose (R00306, EC 3.2.1.21). Catalysed by beta-glucosidase: I6J18_00315; beta-glucosidase: I6J18_11030.
* Cellodextrin <=> Cellobiose. Cellodextrin + (n-2) H2O <=> (n-2) D-Glucose + Cellobiose (R02887, EC 3.2.1.21). Catalysed by beta-glucosidase: I6J18_00315; beta-glucosidase: I6J18_11030.
* beta-D-Glucoside <=> D-Glucose. beta-D-Glucoside + H2O <=> D-Glucose + ROH (R03527, EC 3.2.1.21). Catalysed by beta-glucosidase: I6J18_00315; beta-glucosidase: I6J18_11030.
* D-Glucuronolactone <=> D-Glucarate. D-Glucuronolactone + NAD+ + 2 H2O <=> D-Glucarate + NADH + H+ (R02957, EC 1.2.1.3). Catalysed by aldehyde dehydrogenase (NAD+): I6J18_08050, I6J18_17600, I6J18_23005.
* L-Arabinose <=> L-Ribulose (R01761, EC 5.3.1.4). Catalysed by L-arabinose isomerase: araA (I6J18_09150).
* Indole-3-acetaldehyde <=> Indole-3-acetate. Indole-3-acetaldehyde + NAD+ + H2O <=> Indole-3-acetate + NADH + H+ (R02678, EC 1.2.1.3). Catalysed by aldehyde dehydrogenase (NAD+): I6J18_08050, I6J18_17600, I6J18_23005.
* (Indol-3-yl)acetamide <=> Indole-3-acetate. (Indol-3-yl)acetamide + H2O <=> Indole-3-acetate + Ammonia (R03096, EC 3.5.1.4). Catalysed by amidase: I6J18_03295.
* L-Formylkynurenine <=> Formylanthranilate. L-Formylkynurenine + H2O <=> Formylanthranilate + L-Alanine (R03936, EC 3.7.1.3). Catalysed by kynureninase: kynU.
* Formylanthranilate <=> Anthranilate. Formylanthranilate + H2O <=> Formate + Anthranilate (R00988, EC 3.5.1.9). Catalysed by arylformamidase: kynB.
* Anthranilate <=> L-Kynurenine. L-Kynurenine + H2O <=> Anthranilate + L-Alanine (R00987, EC 3.7.1.3). Catalysed by kynureninase: kynU.
* 3-Hydroxyanthranilate <=> Cinnavalininate. 2 3-Hydroxyanthranilate + 4 Oxygen <=> Cinnavalininate + 2 Superoxide + 2 Hydrogen peroxide + 2 H+ (R02670, EC 1.11.1.6). Catalysed by catalase: I6J18_08735, I6J18_11155, I6J18_14805, I6J18_16300, I6J18_17280.
* Nicotinate D-ribonucleotide <=> Nicotinate. Nicotinate D-ribonucleotide + Diphosphate + ADP + Orthophosphate <=> Nicotinate + 5-Phospho-alpha-D-ribose 1-diphosphate + ATP + H2O + H+ (R01724, EC 6.3.4.21). Catalysed by nicotinate phosphoribosyltransferase: I6J18_05540, I6J18_08210.
* Nicotinate D-ribonucleoside <=> Nicotinate. Nicotinate D-ribonucleoside + Orthophosphate <=> Nicotinate + alpha-D-Ribose 1-phosphate + H+ (R02295, EC 2.4.2.1). Catalysed by purine-nucleoside phosphorylase: I6J18_21310; purine-nucleoside phosphorylase: I6J18_05690, deoD.
* NAD+ <=> NADP+. ATP + NAD+ <=> ADP + NADP+ (R00104, EC 2.7.1.23). Catalysed by NAD+ kinase: I6J18_09460, I6J18_18405.
* dGDP <=> dGTP. dGTP + Pyruvate <=> dGDP + Phosphoenolpyruvate (R01858, EC 2.7.1.40). Catalysed by pyruvate kinase: pyk.
* dGDP <=> dGMP. ATP + dGMP <=> ADP + dGDP (R02090, EC 2.7.4.8). Catalysed by guanylate kinase: gmk.
* dCDP <=> dCMP. ATP + dCMP <=> ADP + dCDP (R01665, EC 2.7.4.25). Catalysed by CMP/dCMP kinase: I6J18_21570.
* 4-Methyl-2-oxopentanoate <=> L-Leucine. L-Leucine + H2O + NAD+ <=> 4-Methyl-2-oxopentanoate + Ammonia + NADH + H+ (R01088, EC 1.4.1.9). Catalysed by leucine dehydrogenase: I6J18_20980.
* Links Enzyme N6-(lipoyl)lysine + 4-Methyl-2-oxopentanoate and [Dihydrolipoyllysine-residue (2-methylpropanoyl)transferase] S-(3-methylbutanoyl)dihydrolipoyllysine. 4-Methyl-2-oxopentanoate + Enzyme N6-(lipoyl)lysine <=> [Dihydrolipoyllysine-residue (2-methylpropanoyl)transferase] S-(3-methylbutanoyl)dihydrolipoyllysine + CO2 (R01702, EC 1.2.4.4). Catalysed by 2-oxoisovalerate dehydrogenase E1 component subunit alpha: I6J18_20990; 2-oxoisovalerate dehydrogenase E1 component subunit beta: I6J18_20995.
* L-Alanine <=> Pyruvate. L-Alanine + NAD+ + H2O <=> Pyruvate + Ammonia + NADH + H+ (R00396, EC 1.4.1.1). Catalysed by alanine dehydrogenase: ald (I6J18_10530).
* L-Alanine <=> D-Alanine (R00401, EC 5.1.1.1). Catalysed by alanine racemase: I6J18_12870.
* 2,3-Dihydroxytoluene <=> 2-Hydroxy-6-keto-2,4-heptadienoate. 2,3-Dihydroxytoluene + Oxygen <=> 2-Hydroxy-6-keto-2,4-heptadienoate (R04089, EC 1.13.11.2). Catalysed by catechol 2,3-dioxygenase: I6J18_12015.
* Formate <=> CO2. Formate + NAD+ <=> H+ + CO2 + NADH (R00519, EC 1.17.1.9). Catalysed by formate dehydrogenase major subunit: fdhF (I6J18_03780), fdhF (I6J18_04970).
* N(omega)-Hydroxyarginine <=> Nitric oxide. 2 N(omega)-Hydroxyarginine + Reduced flavodoxin + 2 Oxygen <=> 2 L-Citrulline + 2 Nitric oxide + Oxidized flavodoxin + 2 H2O (R11713, EC 1.14.14.47). Catalysed by nitric-oxide synthase, bacterial: I6J18_13220.
* 4-Guanidinobutanamide <=> 4-Guanidinobutanoate. 4-Guanidinobutanamide + H2O <=> 4-Guanidinobutanoate + Ammonia (R03180, EC 3.5.1.4). Catalysed by amidase: I6J18_03295.
* D-Arginine <=> 5-Guanidino-2-oxopentanoate. D-Arginine + 2-Oxo acid <=> 5-Guanidino-2-oxopentanoate + D-Amino acid (R02924, EC 2.6.1.21). Catalysed by D-alanine transaminase: dat.
* L-Arginine <=> N(omega)-Hydroxyarginine. 2 L-Arginine + 2 Reduced flavodoxin + 2 Oxygen <=> 2 N(omega)-Hydroxyarginine + 2 Oxidized flavodoxin + 2 H2O (R11712, EC 1.14.14.47). Catalysed by nitric-oxide synthase, bacterial: I6J18_13220.
* L-Citrulline <=> L-Arginine. 2 L-Arginine + 3 Reduced flavodoxin + 4 Oxygen <=> 2 L-Citrulline + 2 Nitric oxide + 3 Oxidized flavodoxin + 4 H2O (R11711, EC 1.14.14.47). Catalysed by nitric-oxide synthase, bacterial: I6J18_13220.
* Indole <=> L-Tryptophan. L-Serine + Indole <=> L-Tryptophan + H2O (R00674, EC 4.2.1.20). Catalysed by tryptophan synthase alpha chain: I6J18_07395; tryptophan synthase beta chain: trpB.
* Pyridoxamine phosphate <=> Pyridoxamine. ATP + Pyridoxamine <=> ADP + Pyridoxamine phosphate (R02493, EC 2.7.1.35). Catalysed by pyridoxine kinase: pdxK.
* D-Glucono-1,5-lactone <=> beta-D-Glucose. beta-D-Glucose + NAD+ <=> D-Glucono-1,5-lactone + NADH + H+ (R01520, EC 1.1.1.47). Catalysed by glucose 1-dehydrogenase: I6J18_22825.
* D-Glucono-1,5-lactone <=> beta-D-Glucose. beta-D-Glucose + NADP+ <=> D-Glucono-1,5-lactone + NADPH + H+ (R01521, EC 1.1.1.47). Catalysed by glucose 1-dehydrogenase: I6J18_22825.
* D-Gluconic acid <=> 6-Phospho-D-gluconate. ATP + D-Gluconic acid <=> ADP + 6-Phospho-D-gluconate (R01737, EC 2.7.1.12). Catalysed by gluconokinase: gntK (I6J18_15010), gntK (I6J18_15200).
* 2-Dehydro-3-deoxy-D-gluconate <=> (4S)-4,6-Dihydroxy-2,5-dioxohexanoate. 2-Dehydro-3-deoxy-D-gluconate + NAD+ <=> (4S)-4,6-Dihydroxy-2,5-dioxohexanoate + NADH + H+ (R01542, EC 1.1.1.127). Catalysed by 2-dehydro-3-deoxy-D-gluconate 5-dehydrogenase: kduD (I6J18_08450).
* O-Phospho-L-serine <=> L-Cysteine. O-Phospho-L-serine + Hydrogen sulfide <=> L-Cysteine + Orthophosphate (R07274, EC 2.5.1.47). Catalysed by cysteine synthase: cysK.
* Thiamine <=> 5-(2-Hydroxyethyl)-4-methylthiazole + 4-Amino-5-hydroxymethyl-2-methylpyrimidine. Thiamine + H2O <=> 4-Amino-5-hydroxymethyl-2-methylpyrimidine + 5-(2-Hydroxyethyl)-4-methylthiazole + H+ (R02133, EC 3.5.99.2). Catalysed by thiaminase (transcriptional activator TenA): tenA (I6J18_05115).
* 4-Amino-5-aminomethyl-2-methylpyrimidine <=> 4-Amino-5-hydroxymethyl-2-methylpyrimidine. 4-Amino-5-aminomethyl-2-methylpyrimidine + H2O <=> 4-Amino-5-hydroxymethyl-2-methylpyrimidine + Ammonia (R09993, EC 3.5.99.2). Catalysed by thiaminase (transcriptional activator TenA): tenA.
* Androstenedione <=> Androsta-1,4-diene-3,17-dione. Androstenedione + Acceptor <=> Androsta-1,4-diene-3,17-dione + Reduced acceptor (R09884, EC 1.3.99.4). Catalysed by 3-oxosteroid 1-dehydrogenase: I6J18_14680.
* Thymine <=> Thymidine. Thymidine + Orthophosphate <=> Thymine + 2-Deoxy-D-ribose 1-phosphate (R01570, EC 2.4.2.2). Catalysed by pyrimidine-nucleoside phosphorylase: I6J18_21315.
* Thymidine <=> dTMP. ATP + Thymidine <=> ADP + dTMP (R01567, EC 2.7.1.21). Catalysed by thymidine kinase: I6J18_15525.
* dTTP <=> dTMP. dTTP + H2O <=> dTMP + Diphosphate (R11323, EC 3.6.1.-). Catalysed by nucleoside triphosphate pyrophosphatase: maf.
* 3-Hydroxypimeloyl-CoA <=> 3-Oxopimeloyl-CoA. 3-Hydroxypimeloyl-CoA + NAD+ <=> 3-Oxopimeloyl-CoA + NADH + H+ (R05305, EC 1.1.1.35). Catalysed by 3-hydroxyacyl-CoA dehydrogenase: I6J18_16805.
* 3-Oxopimeloyl-CoA <=> Glutaryl-CoA. 3-Oxopimeloyl-CoA + CoA <=> Glutaryl-CoA + Acetyl-CoA (R05586, EC 2.3.1.16). Catalysed by acetyl-CoA acyltransferase: I6J18_10920, I6J18_16810.
* Biotin <=> Biotinyl-5'-AMP. ATP + Biotin <=> Diphosphate + Biotinyl-5'-AMP (R01074, EC 6.3.4.15). Catalysed by BirA family transcriptional regulator, biotin operon repressor / biotin---[acetyl-CoA-carboxylase] ligase: I6J18_21770.
* Biotinyl-5'-AMP <=> Holo-[carboxylase]. Biotinyl-5'-AMP + Apo-[carboxylase] <=> AMP + Holo-[carboxylase] (R05145, EC 6.3.4.15). Catalysed by BirA family transcriptional regulator, biotin operon repressor / biotin---[acetyl-CoA-carboxylase] ligase: I6J18_21770.
* HCO3- <=> CO2. HCO3- + H+ <=> CO2 + H2O (R10092, EC 4.2.1.1). Catalysed by carbonic anhydrase: I6J18_22505; carbonic anhydrase: I6J18_17950.
* Starch <=> Dextrin. Starch <=> Dextrin + Maltose (R02112, EC 3.2.1.1, 3.2.1.133). Catalysed by alpha-amylase: I6J18_14825; cyclomaltodextrinase / maltogenic alpha-amylase / neopullulanase: I6J18_09750.
* Cyclomaltodextrin <=> Maltodextrin. Cyclomaltodextrin + H2O <=> Maltodextrin (R03122, EC 3.2.1.54). Catalysed by cyclomaltodextrinase / maltogenic alpha-amylase / neopullulanase: I6J18_09750.
* Maltodextrin <=> Maltose. Maltodextrin + H2O <=> Maltose (R11262, EC 3.2.1.1, 3.2.1.133). Catalysed by alpha-amylase: I6J18_14825; cyclomaltodextrinase / maltogenic alpha-amylase / neopullulanase: I6J18_09750.
* Maltose <=> D-Glucose. Maltose + H2O <=> 2 D-Glucose (R00028, EC 3.2.1.20). Catalysed by alpha-glucosidase: I6J18_09725.
* Maltose <=> D-Glucose. Maltose + Orthophosphate <=> D-Glucose + beta-D-Glucose 1-phosphate (R01555, EC 2.4.1.8). Catalysed by maltose phosphorylase: I6J18_05345.
* S-Adenosyl-L-homocysteine <=> S-Inosyl-L-homocysteine. S-Adenosyl-L-homocysteine + H2O <=> S-Inosyl-L-homocysteine + Ammonia (R00193, EC 3.5.4.28). Catalysed by 5-methylthioadenosine/S-adenosylhomocysteine deaminase: I6J18_01285.
* Tetrahydrobiopterin <=> 7,8-Dihydrobiopterin. Tetrahydrobiopterin + NADP+ <=> 7,8-Dihydrobiopterin + NADPH + H+ (R11765, EC 1.5.1.3). Catalysed by dihydrofolate reductase: I6J18_22195.
* Naringenin <=> Naringenin 7-O-beta-D-glucoside. Naringenin 7-O-beta-D-glucoside + H2O <=> Naringenin + beta-D-Glucose (R13081, EC 3.2.1.21). Catalysed by beta-glucosidase: I6J18_00315; beta-glucosidase: I6J18_11030.
* N-Acetylneuraminate <=> N-Acetyl-D-mannosamine. N-Acetylneuraminate <=> N-Acetyl-D-mannosamine + Pyruvate (R01811, EC 4.1.3.3). Catalysed by N-acetylneuraminate lyase: I6J18_09295.
* (S)-4-Hydroxymandelonitrile <=> Dhurrin. Dhurrin + H2O <=> (S)-4-Hydroxymandelonitrile + beta-D-Glucose (R10035, EC 3.2.1.21). Catalysed by beta-glucosidase: I6J18_00315; beta-glucosidase: I6J18_11030.
* Reduced FMN <=> FMN. Reduced FMN + NADP+ <=> FMN + NADPH + H+ (R05706, EC 1.5.1.38). Catalysed by FMN reductase: ssuE; FMN reductase (NADPH): nfsA (I6J18_10620).
* L-Ribulose 5-phosphate <=> L-Ribulose. ATP + L-Ribulose <=> ADP + L-Ribulose 5-phosphate (R02439, EC 2.7.1.16). Catalysed by L-ribulokinase: I6J18_09140.
* Formaldehyde <=> Formate. Formaldehyde + NAD+ + H2O <=> Formate + NADH + H+ (R00604, EC 1.2.1.46). Catalysed by glutathione-independent formaldehyde dehydrogenase: fdhA (I6J18_17525).
* S-(Hydroxymethyl)glutathione <=> S-Formylglutathione. S-(Hydroxymethyl)glutathione + NAD+ <=> S-Formylglutathione + NADH + H+ (R06983, EC 1.1.1.284). Catalysed by S-(hydroxymethyl)glutathione dehydrogenase / alcohol dehydrogenase: I6J18_04900, I6J18_10675.
* Molybdoenzyme molybdenum cofactor <=> Guanylyl molybdenum cofactor. Molybdoenzyme molybdenum cofactor + GTP <=> Guanylyl molybdenum cofactor + Diphosphate (R11581, EC 2.7.7.77). Catalysed by molybdenum cofactor guanylyltransferase: I6J18_15305.
* Molybdoenzyme molybdenum cofactor <=> Cytidylyl molybdenum cofactor. Molybdoenzyme molybdenum cofactor + CTP <=> Cytidylyl molybdenum cofactor + Diphosphate (R11582, EC 2.7.7.76). Catalysed by molybdenum cofactor cytidylyltransferase: I6J18_03940.
* Propanoate <=> Propanoyl-CoA. ATP + Propanoate + CoA <=> ADP + Orthophosphate + Propanoyl-CoA (R00920, EC 6.2.1.13). Catalysed by acetate---CoA ligase (ADP-forming): I6J18_04400.
* Propanoate <=> Propanoyl-CoA. ATP + Propanoate + CoA <=> AMP + Diphosphate + Propanoyl-CoA (R00925, EC 6.2.1.1). Catalysed by acetyl-CoA synthetase: I6J18_05530, acsA, I6J18_18390.
* Propanoate <=> Propanoyl phosphate. ATP + Propanoate <=> ADP + Propanoyl phosphate (R01353, EC 2.7.2.1). Catalysed by acetate kinase: I6J18_18440.
* D-Tagatose 6-phosphate <=> D-Tagatose 1,6-bisphosphate. D-Tagatose 6-phosphate + ATP <=> D-Tagatose 1,6-bisphosphate + ADP (R03236, EC 2.7.1.11). Catalysed by 6-phosphofructokinase 1: pfkA.
* D-Tagatose 6-phosphate <=> D-Tagatose 1,6-bisphosphate. CTP + D-Tagatose 6-phosphate <=> CDP + D-Tagatose 1,6-bisphosphate (R03237, EC 2.7.1.11). Catalysed by 6-phosphofructokinase 1: pfkA.
* D-Tagatose 6-phosphate <=> D-Tagatose 1,6-bisphosphate. UTP + D-Tagatose 6-phosphate <=> UDP + D-Tagatose 1,6-bisphosphate (R03238, EC 2.7.1.11). Catalysed by 6-phosphofructokinase 1: pfkA.
* D-Tagatose 6-phosphate <=> D-Tagatose 1,6-bisphosphate. ITP + D-Tagatose 6-phosphate <=> IDP + D-Tagatose 1,6-bisphosphate (R03239, EC 2.7.1.11). Catalysed by 6-phosphofructokinase 1: pfkA.
* myo-Inositol 4-phosphate <=> myo-Inositol. myo-Inositol 4-phosphate + H2O <=> myo-Inositol + Orthophosphate (R01186, EC 3.1.3.25). Catalysed by myo-inositol-1(or 4)-monophosphatase: I6J18_07380.
* Glycerone <=> Glycerone phosphate. Phosphoenolpyruvate + Glycerone <=> Pyruvate + Glycerone phosphate (R01012, EC 2.7.1.121). Catalysed by phosphoenolpyruvate---glycerone phosphotransferase subunit DhaK: dhaK (I6J18_01240); phosphoenolpyruvate---glycerone phosphotransferase subunit DhaL: dhaL (I6J18_01245); phosphoenolpyruvate---glycerone phosphotransferase subunit DhaM: I6J18_01250.
* 4-Aminobutyraldehyde <=> 4-Aminobutanoate. 4-Aminobutyraldehyde + NADP+ + H2O <=> 4-Aminobutanoate + NADPH + H+ (R01986, EC 1.2.1.3). Catalysed by aldehyde dehydrogenase (NAD+): I6J18_08050, I6J18_17600, I6J18_23005.
* 4-Aminobutyraldehyde <=> 4-Aminobutanoate. 4-Aminobutyraldehyde + NAD+ + H2O <=> 4-Aminobutanoate + NADH + H+ (R02549, EC 1.2.1.3). Catalysed by aldehyde dehydrogenase (NAD+): I6J18_08050, I6J18_17600, I6J18_23005.
* 5-Hydroxy-N-formylkynurenine <=> 5-Hydroxykynurenine. 5-Hydroxy-N-formylkynurenine + H2O <=> 5-Hydroxykynurenine + Formate (R04911, EC 3.5.1.9). Catalysed by arylformamidase: kynB.
* 3,4-Dihydroxymandelaldehyde <=> 3,4-Dihydroxyphenylethyleneglycol. 3,4-Dihydroxyphenylethyleneglycol + NAD+ <=> 3,4-Dihydroxymandelaldehyde + NADH + H+ (R04880, EC 1.1.1.1). Catalysed by alcohol dehydrogenase: I6J18_03875; S-(hydroxymethyl)glutathione dehydrogenase / alcohol dehydrogenase: I6J18_04900, I6J18_10675; acetaldehyde dehydrogenase / alcohol dehydrogenase: adhE; alcohol dehydrogenase, propanol-preferring: I6J18_03875, adhP.
* L-Glutamate 5-semialdehyde <=> L-Glutamate. L-Glutamate 5-semialdehyde + NAD+ + H2O <=> L-Glutamate + NADH + H+ (R00245, EC 1.2.1.88). Catalysed by 1-pyrroline-5-carboxylate dehydrogenase: pruA.
* 3'-Phosphoadenylyl sulfate <=> Adenylyl sulfate. 3'-Phosphoadenylyl sulfate + H2O <=> Adenylyl sulfate + Orthophosphate (R00508, EC 3.1.3.7). Catalysed by bifunctional oligoribonuclease and PAP phosphatase NrnA: I6J18_18505.
* Parapyruvate <=> Pyruvate. Parapyruvate <=> 2 Pyruvate (R00008, EC 4.1.3.17). Catalysed by 4-hydroxy-4-methyl-2-oxoglutarate aldolase: I6J18_13265.
* D-Galactose <=> D-Tagatose (R13545, EC 5.3.1.4). Catalysed by L-arabinose isomerase: araA.
* Arabinan <=> L-Arabinose. Arabinan + H2O <=> Arabinan + L-Arabinose (R01762, EC 3.2.1.55). Catalysed by alpha-L-arabinofuranosidase: I6J18_05795.
* Raffinose <=> Sucrose. Raffinose + H2O <=> D-Galactose + Sucrose (R01103, EC 3.2.1.22). Catalysed by alpha-galactosidase: I6J18_08825; alpha-galactosidase: I6J18_05240.
* Melibiose <=> D-Glucose. Melibiose + H2O <=> D-Galactose + D-Glucose (R01101, EC 3.2.1.22). Catalysed by alpha-galactosidase: I6J18_08825; alpha-galactosidase: I6J18_05240.
* D-Gal alpha 1->6D-Gal alpha 1->6D-Glucose <=> D-Galactose. D-Gal alpha 1->6D-Gal alpha 1->6D-Glucose + H2O <=> D-Galactose + Melibiose (R05549, EC 3.2.1.22). Catalysed by alpha-galactosidase: I6J18_08825; alpha-galactosidase: I6J18_05240.
* Raffinose <=> Stachyose. Stachyose + H2O <=> Raffinose + D-Galactose (R03634, EC 3.2.1.22). Catalysed by alpha-galactosidase: I6J18_08825; alpha-galactosidase: I6J18_05240.
* sn-Glycerol 3-phosphate <=> Glycerone phosphate. sn-Glycerol 3-phosphate + NAD+ <=> Glycerone phosphate + NADH + H+ (R00842, EC 1.1.1.94). Catalysed by glycerol-3-phosphate dehydrogenase (NAD(P)+): I6J18_21600.
* sn-Glycerol 3-phosphate <=> Glycerone phosphate. sn-Glycerol 3-phosphate + NADP+ <=> Glycerone phosphate + NADPH + H+ (R00844, EC 1.1.1.94). Catalysed by glycerol-3-phosphate dehydrogenase (NAD(P)+): I6J18_21600.
* sn-Glycerol 3-phosphate <=> Glycerol. ATP + Glycerol <=> ADP + sn-Glycerol 3-phosphate (R00847, EC 2.7.1.30). Catalysed by glycerol kinase: glpK (I6J18_00715), glpK (I6J18_22580).
* sn-Glycerol 3-phosphate <=> Glycerone phosphate. sn-Glycerol 3-phosphate + FAD <=> Glycerone phosphate + FADH2 (R00848, EC 1.1.5.3). Catalysed by glycerol-3-phosphate dehydrogenase: I6J18_00720.
* sn-Glycerol 3-phosphate <=> 1-Acyl-sn-glycerol 3-phosphate. Acyl phosphate + sn-Glycerol 3-phosphate <=> 1-Acyl-sn-glycerol 3-phosphate + Orthophosphate (R12241, EC 2.3.1.275). Catalysed by acyl phosphate:glycerol-3-phosphate acyltransferase: plsY (I6J18_05625), I6J18_07860.
* 1,2-Diacyl-sn-glycerol <=> Phosphatidate. ATP + 1,2-Diacyl-sn-glycerol <=> ADP + Phosphatidate (R02240, EC 2.7.1.107). Catalysed by diacylglycerol kinase (ATP): I6J18_12165.
* Diglucosyldiacylglycerol <=> Glycerophosphoglycoglycerolipid. Phosphatidylglycerol + Diglucosyldiacylglycerol <=> 1,2-Diacyl-sn-glycerol + Glycerophosphoglycoglycerolipid (R05081, EC 2.7.8.20). Catalysed by lipoteichoic acid synthase: I6J18_07850, I6J18_16735, I6J18_20645.
* alpha-Kojibiosyldiacylglycerol <=> Glycerophosphoglycoglycerolipid. Phosphatidylglycerol + alpha-Kojibiosyldiacylglycerol <=> 1,2-Diacyl-sn-glycerol + Glycerophosphoglycoglycerolipid (R10849, EC 2.7.8.20). Catalysed by lipoteichoic acid synthase: I6J18_07850, I6J18_16735, I6J18_20645.
